Path2Models BMID000000142207: Pyruvate metabolism
Organism: Anabaena sp. 90
24 reactions and 30 genes.
The model assigns no subsystems; reactions are grouped by the KEGG pathway of their KEGG reaction, so a group may be only a fragment of its pathway. Arrows are two-way because the pipeline did not curate directions.

1. ATP:acetate phosphotransferase (MNXR390_i), EC 2.7.2.1, 2.7.2.15
   acetyl phosphate(2-) + ADP <-> acetate + ATP  (intracellular)
   Genes: ANA_C11613

2. ATP:acetate adenylyltransferase (MNXR56306_i), EC 6.2.1.1
   H(+) + acetate + ATP <-> diphosphate(3-) + acetyl AMP  (intracellular)
   Genes: ANA_C20698

3. acetyl adenylate:CoA acetyltransferase (MNXR56276_i), EC 6.2.1.1
   H(+) + AMP + acetyl-CoA(4-) <-> CoA + acetyl AMP  (intracellular)
   Genes: ANA_C20698

4. diphosphate:acetate phosphotransferase (MNXR8294_i), EC 2.7.2.12
   acetyl phosphate(2-) + phosphate <-> diphosphate(3-) + acetate  (intracellular)
   Genes: ANA_C11613

5. Acetate:CoA ligase (ADP-forming) (MNXR9724_i), EC 6.2.1.13
   CoA + acetate + ATP <-> acetyl-CoA(4-) + ADP + phosphate  (intracellular)
   Genes: ANA_C20698

6. acetyl-CoA:enzyme N6-(dihydrolipoyl)lysine S-acetyltransferase (MNXR15075_i), EC 2.3.1.12
   dihydrolipoylprotein + acetyl-CoA(4-) <-> CoA + [Dihydrolipoyllysine-residue acetyltransferase] S-acetyldihydrolipoyllysine  (intracellular)
   Genes: ANA_C20360 or ANA_C12570 or ANA_C20155 or ANA_C20552

7. R03270 (MNXR59470_i), EC 1.2.4.1
   H(+) + [Dihydrolipoyllysine-residue acetyltransferase] S-acetyldihydrolipoyllysine + Thiamine diphosphate <-> 2-Hydroxyethyl-ThPP + Enzyme N6-(lipoyl)lysine  (intracellular)
   Genes: ANA_C20155 or ANA_C20552 or ANA_C12570 or ANA_C20360

8. pyruvate:thiamin diphosphate acetaldehydetransferase (decarboxylating) (MNXR59103_i), EC 1.2.4.1, 2.2.1.6, 4.1.1.1
   H(+) + H(+) + pyruvate + Thiamine diphosphate <-> CO(2) + 2-Hydroxyethyl-ThPP  (intracellular)
   Genes: ANA_C20155 or ANA_C20552 or ANA_C12965 or ANA_C13226 or ANA_C20278 or ANA_C12570 or ANA_C20360

9. phosphate:oxaloacetate carboxy-lyase (adding phosphate;phosphoenolpyruvate-forming) (MNXR4381_i), EC 4.1.1.31
   H(+) + oxaloacetate + phosphate <-> CO(2) + H2O + phosphoenolpyruvate  (intracellular)
   Genes: ANA_C10835

10. (S)-malate:NAD+ oxidoreductase (decarboxylating) (MNXR3470_i), EC 1.1.1.38, 1.1.1.39, 1.1.1.40, 4.1.1.3
   NAD(+) + (S)-malate <-> NADH(2-) + CO(2) + pyruvate  (intracellular)
   Genes: ANA_C12880

11. pyruvate:ferredoxin 2-oxidoreductase (CoA-acetylating) (MNXR56605_i), EC 1.2.7.-, 1.2.7.1
   H(+) + CO(2) + reduced ferredoxin + acetyl-CoA(4-) <-> CoA + oxidized ferredoxin + pyruvate  (intracellular)
   Genes: ANA_C12570 or ANA_C20155 or ANA_C20360 or ANA_C20552 or ANA_C11949 or ANA_C13770

12. ATP:pyruvate 2-O-phosphotransferase (MNXR4545_i), EC 2.7.1.40
   pyruvate + ATP <-> H(+) + ADP + phosphoenolpyruvate  (intracellular)
   Genes: ANA_C10929 or ANA_C11955 or ANA_C12798 or ANA_C12230 or ANA_C11956 or ANA_C20141 or ANA_C20537

13. ATP:pyruvate,water phosphotransferase (MNXR4414_i), EC 2.7.9.2
   H2O + pyruvate + ATP <-> 2 H(+) + AMP + phosphoenolpyruvate + phosphate  (intracellular)
   Genes: ANA_C11956 or ANA_C20141 or ANA_C20537 or ANA_C10929 or ANA_C11955 or ANA_C12798

14. NTP:pyruvate O2-phosphotransferase (MNXR15015_i), EC 2.7.1.40
   pyruvate + ribonucleoside triphosphate <-> ribonucleoside diphosphate + phosphoenolpyruvate  (intracellular)
   Genes: ANA_C10929 or ANA_C11955 or ANA_C12798 or ANA_C11956 or ANA_C20141 or ANA_C20537

15. ATP:oxaloacetate carboxy-lyase (transphosphorylating;phosphoenolpyruvate-forming) (MNXR4383_i), EC 4.1.1.49
   CO(2) + ADP + phosphoenolpyruvate <-> ATP + oxaloacetate  (intracellular)
   Genes: ANA_C10835

16. GTP:oxaloacetate carboxy-lyase (adding GTP;phosphoenolpyruvate-forming) (MNXR55831_i), EC 4.1.1.32
   H(+) + oxaloacetate + GTP <-> CO(2) + GDP(2-) + phosphoenolpyruvate  (intracellular)
   Genes: ANA_C10835

17. ITP:oxaloacetate carboxy-lyase (adding ITP; phosphoenolpyruvate-forming) (MNXR57656_i), EC 4.1.1.32, 4.1.1.49
   H(+) + CO(2) + phosphoenolpyruvate + IDP <-> ITP(3-) + oxaloacetate  (intracellular)
   Genes: ANA_C10835

18. Acetyl-CoA:formate C-acetyltransferase (MNXR4175_i), EC 1.97.1.4, 2.3.1.54
   CoA + pyruvate <-> acetyl-CoA(4-) + formate  (intracellular)
   Genes: ANA_C12570 or ANA_C20155 or ANA_C20360 or ANA_C20552

19. acetyl-CoA:3-methyl-2-oxobutanoate C-acetyltransferase (thioester-hydrolysing, carboxymethyl-forming) (MNXR3135_i), EC 2.3.3.13, 4.1.3.12
   H2O + acetyl-CoA(4-) + 3-methyl-2-oxobutanoate <-> H(+) + CoA + (2S)-2-isopropylmalate(2-)  (intracellular)
   Genes: ANA_C11773 or ANA_C20318

20. acetyl-CoA:2-oxoglutarate C-acetyltransferase (thioester-hydrolysing, carboxymethyl forming) (MNXR2925_i), EC 2.3.3.14, 4.1.3.21
   H2O + 2-oxoglutarate + acetyl-CoA(4-) <-> H(+) + (2R)-homocitrate + CoA  (intracellular)
   Genes: ANA_C10898

21. Acetyl-CoA:carbon-dioxide ligase (ADP-forming) (MNXR358_i), EC 6.4.1.2
   H(+) + malonyl-CoA(5-) + ADP + phosphate <-> acetyl-CoA(4-) + ATP + bicarbonate  (intracellular)
   Genes: ANA_C11208 or ANA_C11591 or ANA_C13622 or ANA_C20643

22. enzyme N6-(dihydrolipoyl)lysine:NAD+ oxidoreductase (MNXR60456_i), EC 1.8.1.4
   H(+) + NADH(2-) + Enzyme N6-(lipoyl)lysine <-> dihydrolipoylprotein + NAD(+)  (intracellular)
   Genes: ANA_C12570 or ANA_C20155 or ANA_C20360 or ANA_C20552

23. (R)-S-Lactoylglutathione methylglyoxal-lyase (isomerizing) (MNXR3231_i), EC 4.4.1.5
   methylglyoxal + glutathione <-> (R)-S-lactoylglutathionate(1-)  (intracellular)
   Genes: ANA_C12345

24. Succinate:ubiquinone oxidoreductase (MNXR35686_i), EC 1.3.5.1
   succinate(2-) + Ubiquinone <-> Ubiquinol + fumarate(2-)  (intracellular)
   Genes: ANA_C13099 or ANA_C13616

Genes: ANA_C20155, ANA_C20552, ANA_C12965, ANA_C13226, ANA_C20278, ANA_C12570, ANA_C20360, ANA_C10929, ANA_C11955, ANA_C12798, ANA_C12230, ANA_C11956, ANA_C20141, ANA_C20537, ANA_C11773, ANA_C20318, ANA_C10898, ANA_C11613, ANA_C10835, ANA_C12345, ANA_C12880, ANA_C20698, ANA_C11208, ANA_C11591, ANA_C13622, ANA_C20643, ANA_C11949, ANA_C13770, ANA_C13099, ANA_C13616